Pentose phosphate pathway in Borrelia turicatae
Subsystem of 142.3 (emmamglass/Bacterial_Pathogens_GENRE_Database), a genome-scale metabolic model of Borrelia turicatae. It holds 6 reactions and 8 genes.
The model file names no subsystems; reactions are grouped by the subsystem or pathway that their identifiers have in BiGG, VMH, KEGG or MetaCyc, so a group may be only a fragment of its pathway.
Identifiers like stur:STURON_00823 are KEGG genes, often of other species, which seem to stand in for this genome's matching genes.

reaction | equation | compartment | EC | gene rule | PMID
rxn34262_c: Phosphoglucomutase | Ribose 1-phosphate ⇌ alpha-D-Ribose 5-phosphate | cytosol | 5.4.2.2, 5.4.2.7 | stur:STURON_00823 or btu:BT0004 | -
rxn38284_c: 5-phosphoribose isomerase | ribose-5-phosphate ⇌ D-Ribulose5-phosphate | cytosol | 5.3.1.6 | pcay:FRD00_24375 or btu:BT0657 | -
rxn38009_c: Phosphogluconate Dehydrogenase (Decarboxylating) | NADP + 6-Phospho-D-gluconate ⇌ NADPH + CO2 + D-Ribulose5-phosphate | cytosol | 1.1.1.351, 1.1.1.44 | btu:BT0561 | -
rxn38115_c: 6-phosphoglucose dehydrogenase | NADP + beta-D-Glucose 6-phosphate ⇌ NADPH + H+ + 6-phospho-D-glucono-1-5-lactone | cytosol | 1.1.1.49 | btu:BT0636 | -
rxn19018_c: 6-Phosphogluconolactonase | 6-phospho-D-glucono-1-5-lactone + H2O ⇌ 6-Phospho-D-gluconate + H+ | cytosol | 3.1.1.31 | btu:BT0222 | -
rxn38273_c: 5-phosphoribose pyrophosphorylase | ATP + ribose-5-phosphate ⇌ AMP + H+ + PRPP | cytosol | 2.7.6.1 | btu:BT0544 | -

Genes: stur:STURON_00823, btu:BT0004, pcay:FRD00_24375, btu:BT0657, btu:BT0222, btu:BT0636, btu:BT0561, btu:BT0544